Pathway: Vitamin B6 metabolism - Serratia sp. SCBI
KEGG pathway sers00750
Organism: Serratia sp. SCBI (Prokaryotes > Bacteria > Enterobacteria > Serratia)
Projected from a reference pathway through KEGG orthologs, so not all of it need apply to this organism.
Only part of this genome's gene assignments is listed here.
Class: Metabolism > Metabolism of cofactors and vitamins

[Pyridoxal phosphate biosynthesis, erythrose-4P => pyridoxal-P (module M00124, complete in this genome)]
1) D-Erythrose 4-phosphate <=> 4-Phospho-D-erythronate. D-Erythrose 4-phosphate + NAD+ + H2O <=> 4-Phospho-D-erythronate + NADH + H+ (R01825, EC 1.2.1.72). Catalysed by D-erythrose 4-phosphate dehydrogenase: SERRSCBI_19695.
2) 4-Phospho-D-erythronate <=> 2-Oxo-3-hydroxy-4-phosphobutanoate. 4-Phospho-D-erythronate + NAD+ <=> 2-Oxo-3-hydroxy-4-phosphobutanoate + NADH + H+ (R04210, EC 1.1.1.290). Catalysed by erythronate-4-phosphate dehydrogenase: SERRSCBI_16750.
3) 2-Oxo-3-hydroxy-4-phosphobutanoate <=> O-Phospho-4-hydroxy-L-threonine. O-Phospho-4-hydroxy-L-threonine + 2-Oxoglutarate <=> 2-Oxo-3-hydroxy-4-phosphobutanoate + L-Glutamate (R05085, EC 2.6.1.52). Catalysed by phosphoserine aminotransferase: SERRSCBI_08125.
4) O-Phospho-4-hydroxy-L-threonine => 2-Amino-3-oxo-4-phosphonooxybutyrate. O-Phospho-4-hydroxy-L-threonine + NAD+ <=> 2-Amino-3-oxo-4-phosphonooxybutyrate + NADH + H+ (R05681, EC 1.1.1.262). Catalysed by 4-hydroxythreonine-4-phosphate dehydrogenase: pdxA (SERRSCBI_03250).
5) 2-Amino-3-oxo-4-phosphonooxybutyrate => 3-Amino-2-oxopropyl phosphate. 2-Amino-3-oxo-4-phosphonooxybutyrate <=> 3-Amino-2-oxopropyl phosphate + CO2 (R07406, EC 1.1.1.262). Catalysed by 4-hydroxythreonine-4-phosphate dehydrogenase: pdxA.
6) 3-Amino-2-oxopropyl phosphate => Pyridoxine phosphate. 3-Amino-2-oxopropyl phosphate + 1-Deoxy-D-xylulose 5-phosphate <=> Pyridoxine phosphate + Orthophosphate + 2 H2O (R05838, EC 2.6.99.2). Catalysed by pyridoxine 5-phosphate synthase: SERRSCBI_18335.
7) Pyridoxine phosphate => Pyridoxal phosphate. Pyridoxine phosphate + Oxygen <=> Hydrogen peroxide + Pyridoxal phosphate (R00278, EC 1.4.3.5). Catalysed by pyridoxamine 5'-phosphate oxidase: SERRSCBI_10550.

[Further reactions]
  O-Phospho-4-hydroxy-L-threonine => 4-Hydroxy-L-threonine. O-Phospho-4-hydroxy-L-threonine + H2O <=> 4-Hydroxy-L-threonine + Orthophosphate (R05086, EC 4.2.3.1). Catalysed by threonine synthase: SERRSCBI_03070.
  Pyridoxal => Pyridoxal phosphate. ATP + Pyridoxal <=> ADP + Pyridoxal phosphate (R00174, EC 2.7.1.35). Catalysed by pyridoxine kinase: SERRSCBI_10575, SERRSCBI_12060.
  Pyridoxine <=> Pyridoxal. Pyridoxine + Oxygen <=> Pyridoxal + Hydrogen peroxide (R01711, EC 1.4.3.5). Catalysed by pyridoxamine 5'-phosphate oxidase: SERRSCBI_10550.
  Pyridoxine => Pyridoxine phosphate. ATP + Pyridoxine <=> ADP + Pyridoxine phosphate (R01909, EC 2.7.1.35). Catalysed by pyridoxine kinase: SERRSCBI_10575, SERRSCBI_12060.
  Pyridoxamine phosphate => Pyridoxal phosphate. Pyridoxamine phosphate + H2O + Oxygen <=> Pyridoxal phosphate + Ammonia + Hydrogen peroxide (R00277, EC 1.4.3.5). Catalysed by pyridoxamine 5'-phosphate oxidase: SERRSCBI_10550.
  Pyridoxamine <=> Pyridoxal. Pyridoxamine + H2O + Oxygen <=> Pyridoxal + Ammonia + Hydrogen peroxide (R01710, EC 1.4.3.5). Catalysed by pyridoxamine 5'-phosphate oxidase: SERRSCBI_10550.
  Pyridoxamine => Pyridoxamine phosphate. ATP + Pyridoxamine <=> ADP + Pyridoxamine phosphate (R02493, EC 2.7.1.35). Catalysed by pyridoxine kinase: SERRSCBI_10575, SERRSCBI_12060.

[Modules complete in this genome]
  Pyridoxal phosphate biosynthesis, erythrose-4P => pyridoxal-P (M00124)
